One subsystem of 997872.3 (emmamglass/ProbioticsAndWomensHealth), a genome-scale metabolic model of Atopobium minutum 10063974: 9 reactions and 28 genes.
The model file names no subsystems; reactions are grouped by the subsystem or pathway that their identifiers have in BiGG, VMH, KEGG or MetaCyc, so a group may be only a fragment of its pathway.
The model names genes by KEGG entries, such as cgo:Corgl_1558. These are probably homologs, not this organism's own genes.

1. Protein-N(pai)-phosphohistidine:sugar N(pai)-phosphotransferase, EC 2.7.1.69
   D-Fructose + Protein N-pros-phosphohistidine <-> D-fructose-1-phosphate + Protein histidine  (cytosol)
   Genes: cgo:Corgl_1558 or cgo:Corgl_1559 or eha:Ethha_0568 or bpum:BW16_01445 or pcat:Pcatena_04820 or pcat:Pcatena_04830 or stk:STP_1676 or tit:Thit_2024 or bthv:CQJ30_17380 or ols:Olsu_0534 or cgo:Corgl_1560

2. Fructose-1-Phosphate Kinase, EC 2.7.1.56
   ATP + D-fructose-1-phosphate <-> ADP + H+ + D-fructose-1,6-bisphosphate  (cytosol)
   Genes: pcat:Pcatena_11040 or sri:SELR_00430

3. D-Fructose 1-phosphate D-glyceraldehyde-3-phosphate-lyase, EC 4.1.2.13
   D-fructose-1-phosphate <-> D-Glyceraldehyde + Glycerone-phosphate  (cytosol)
   Genes: ols:Olsu_0682 or ols:Olsu_0112 or egv:EGCR1_11340 or cgo:Corgl_1557

4. Protein-N(pai)-phosphohistidine:sugar N(pai)-phosphotransferase, EC 2.7.1.69
   beta-D-Mannose + Protein N-pros-phosphohistidine <-> D-mannose-6-phosphate + Protein histidine  (cytosol)
   Genes: vpi:BW732_08345 or bcl:ABC4073 or vpi:BW732_08340 or vpi:BW732_08335 or caer:CSV91_08800 or cdy:F3K33_23235

5. D-mannose-6-phosphate aldose-ketose-isomerase, EC 5.3.1.8
   D-mannose-6-phosphate <-> 6-O-phosphonato-beta-D-fructofuranose  (cytosol)
   Genes: ols:Olsu_0774

6. ATP:D-fructose 6-phosphotransferase, EC 2.7.1.1, 2.7.1.4
   ATP + D-Fructose <-> ADP + H+ + 6-O-phosphonato-beta-D-fructofuranose  (cytosol)
   Genes: caer:CSV91_03945

7. Protein-N(pai)-phosphohistidine:sugar N(pai)-phosphotransferase, EC 2.7.1.69
   D-Mannitol + Protein N-pros-phosphohistidine <-> 1-O-phosphonato-D-mannitol + Protein histidine  (cytosol)
   Genes: dat:HRM2_08670

8. Mannose-1-Phosphate Guanylyltransferase, EC 2.7.7.13
   D-Mannose1-phosphate + GTP -> PPi + GDP-mannose  (cytosol)
   Genes: ful:C4N20_04100

9. D-Allose-6-Phosphate Aldose-Ketose-Isomerase, EC 5.3.1.-
   D-Allose 6-phosphate <-> Allulose 6-phosphate  (cytosol)
   Genes: apv:Apar_1307

Subsystem: Fructose and mannose metabolism